Murein Recycling in Dehalobacterium formicoaceticum DMC
Subsystem of EMBL GEMs Dehalobacterium formicoaceticum DMC, a genome-scale metabolic model of Dehalobacterium formicoaceticum DMC. It holds 11 reactions and 8 genes.
The model file names no subsystems; reactions are grouped by the subsystem or pathway that their identifiers have in BiGG, VMH, KEGG or MetaCyc, so a group may be only a fragment of its pathway.

1. Murein D,D-endopeptidase (murein4px4px4p) (periplasm)
   H2O + Three disacharide linked murein units (tetrapeptide crosslinked tetrapeptide (A2pm->D-ala) & tetrapeptide corsslinked tetrapeptide (A2pm->D-ala)) (middle of chain) => Three disacharide linked murein units (tetrapeptide crosslinked tetrapeptide (A2pm->D-ala), one uncrosslinked tetrapaptide) (middle of chain)  (periplasm)

2. Murein lytic transglycosylase (murein4px4p4p) (periplasm)
   Three disacharide linked murein units (tetrapeptide crosslinked tetrapeptide (A2pm->D-ala), one uncrosslinked tetrapaptide) (middle of chain) => N-Acetyl-D-glucosamine(anhydrous)N-Acetylmuramyl-tetrapeptide + Two disacharide linked murein units, tetrapeptide corsslinked tetrapeptide (A2pm->D-ala) (middle of chain)  (periplasm)
   Genes: WP_089611750.1

3. N-Acetyl-D-glucosamine(anhydrous)N-Acetylmuramyl-tetrapeptide amidase (periplasm)
   N-Acetyl-D-glucosamine(anhydrous)N-Acetylmuramyl-tetrapeptide + H2O => L-alanine-D-glutamate-meso-2,6-diaminoheptanedioate-D-alanine + N-Acetyl-D-glucosamine(anhydrous)N-Acetylmuramic acid  (periplasm)
   Genes: WP_089609152.1 or WP_089610416.1 or WP_089611985.1

4. Tetrapeptide L,D-carboxypeptidase (periplasm)
   L-alanine-D-glutamate-meso-2,6-diaminoheptanedioate-D-alanine + H2O => L-alanine-D-glutamate-meso-2,6-diaminoheptanedioate + D-Alanine  (periplasm)

5. Murein D,D-endopeptidase (murein4px4p) (periplasm)
   H2O + Two disacharide linked murein units, tetrapeptide corsslinked tetrapeptide (A2pm->D-ala) (middle of chain) => Two linked disacharide tetrapeptide murein units (uncrosslinked, middle of chain)  (periplasm)

6. Murein lytic transglycosylase (murein4p4p) (periplasm)
   Two linked disacharide tetrapeptide murein units (uncrosslinked, middle of chain) => 2 N-Acetyl-D-glucosamine(anhydrous)N-Acetylmuramyl-tetrapeptide  (periplasm)
   Genes: WP_089611750.1

7. Murein L,D-endopeptidase (murein3px3p) (periplasm)
   H2O + Two disacharide linked murein units, tripeptide crosslinked tripeptide (A2pm->A2pm) (middle of chain) => Two linked disacharide tripeptide murein units (uncrosslinked, middle of chain)  (periplasm)
   Genes: WP_089609276.1 or WP_089609345.1 or WP_089611249.1 or WP_089612009.1

8. Murein lytic transglycosylase (murein3p3p) (periplasm)
   Two linked disacharide tripeptide murein units (uncrosslinked, middle of chain) => 2 N-Acetyl-D-glucosamine(anhydrous)N-Acetylmuramyl-tripeptide  (periplasm)
   Genes: WP_089611750.1

9. N-Acetyl-D-glucosamine(anhydrous)N-Acetylmuramyl-tripeptide amidase (periplasm)
   N-Acetyl-D-glucosamine(anhydrous)N-Acetylmuramyl-tripeptide + H2O => L-alanine-D-glutamate-meso-2,6-diaminoheptanedioate + N-Acetyl-D-glucosamine(anhydrous)N-Acetylmuramic acid  (periplasm)
   Genes: WP_089609152.1 or WP_089610416.1 or WP_089611985.1

10. Murein L,D-endopeptidase (murein5px3p) (periplasm)
   H2O + Two disacharide linked murein units, pentapeptide corsslinked tripeptide (A2pm->A2pm) (middle of chain) => Two linked disacharide pentapeptide and tripeptide murein units (uncrosslinked, middle of chain)  (periplasm)
   Genes: WP_089609276.1 or WP_089609345.1 or WP_089611249.1 or WP_089612009.1

11. Murein lytic transglycosylase (murein4p3p) (periplasm)
   Two linked disacharide tetrapeptide and tripeptide murein units (uncrosslinked, middle of chain) => N-Acetyl-D-glucosamine(anhydrous)N-Acetylmuramyl-tripeptide + N-Acetyl-D-glucosamine(anhydrous)N-Acetylmuramyl-tetrapeptide  (periplasm)
   Genes: WP_089611750.1

Genes: WP_089609152.1, WP_089610416.1, WP_089611985.1, WP_089609276.1, WP_089609345.1, WP_089611249.1, WP_089612009.1, WP_089611750.1